Ca. Dehalobacter alkaniphilus DAD (LMSE/Dehalobacter_modelling): C4 photosynthetic carbon assimilation cycle, NADP-ME type
Organism: an organism or community that the file does not name
2 reactions.
The model file names no subsystems; reactions are grouped by the subsystem or pathway that their identifiers have in BiGG, VMH, KEGG or MetaCyc, so a group may be only a fragment of its pathway.

Boundary reactions, extracellular space, leaves the system: Pyruvate; L-Malate.